One subsystem of Edwardsiella_ictaluri_Metacyc (JunGeng/Microbiota-D3), a genome-scale metabolic model of Edwardsiella ictaluri: 14 reactions and 12 genes.

- cobalt-precorrin-3 + S-Adenosyl-L-methionine -> S-adenosyl-L-homocysteine + cobalt-precorrin-4 in the system. cobalt-precorrin-3 (C17)-methyltransferase;cobalt-precorrin 3 methyltransferase, encoded by DB741_RS09955 [WP_015871486.1].
- cobalt-precorrin-4 + S-Adenosyl-L-methionine -> S-adenosyl-L-homocysteine + cobalt-precorrin-5A + H+ in the system. cobalt precorrin-4 (C11)-methyltransferase (EC 2.1.1.271), encoded by DB741_RS09965 [WP_015871488.1]. PMID 9665173.
- cobalt-precorrin-5A + H2O -> acetaldehyde + cobalt-precorrin-5B + H+ in the system. cobalt-precorrin 5A hydrolase (EC 3.7.1.12), encoded by cbiG [WP_015871487.1].
- cobalt-precorrin-5B + S-Adenosyl-L-methionine -> S-adenosyl-L-homocysteine + cobalt-precorrin-6A in the system. cobalt-precorrin-5B (C1)-methyltransferase (EC 2.1.1.195), encoded by cbiD [WP_015871491.1].
- cobalt-precorrin-6A + NADH -> cobalt-precorrin-6B + NAD+ in the system. cobalt-precorrin-6A reductase (EC 1.3.1.106), encoded by DB741_RS09950 [WP_015871485.1].
- cobalt-precorrin-6B + H+ + S-Adenosyl-L-methionine -> S-adenosyl-L-homocysteine + CO2 + cobalt-precorrin-7 in the system. cobalt-precorrin-6B (C15)-methyltransferase [decarboxylating] (EC 2.1.1.196), encoded by DB741_RS09970 [WP_015871489.1].
- cobalt-precorrin-7 + S-Adenosyl-L-methionine -> S-adenosyl-L-homocysteine + cobalt-precorrin-8 in the system. cobalt-precorrin-7 (C5)-methyltransferase (EC 2.1.1.289), encoded by DB741_RS09975 [WP_015871490.1].
- cobalt-precorrin-8 -> cobyrinate + H+ in the system. cobalt-precorrin-8 methylmutase (EC 5.4.99.60), encoded by DB741_RS09985 [WP_015871492.1].
- 2 ATP + cobyrinate + 2 L-glutamine + 2 H2O -> 2 ADP + cob(II)yrinate a,c-diamide + 2 L-glutamate + 2 H+ + 2 phosphate in the system. cobyrinate a,c-diamide synthase;cobyrinate A,C-diamide synthase (EC 6.3.5.11), encoded by DB741_RS09995 [WP_015871494.1].
- S-Adenosyl-L-methionine + uroporphyrinogen-III -> S-adenosyl-L-homocysteine + precorrin-1 + H+ in the system. uroporphyrinogen-III C-methyltransferase;uroporphyrin-III (C2)-methyltransferase;S-adenosyl-L-methionine:uroporphyrinogen-III C-methyltransferase;uroporphyrinogen-III (C2)-methyltransferase, encoded by cysG [WP_015872786.1].
- precorrin-1 + S-Adenosyl-L-methionine -> S-adenosyl-L-homocysteine + precorrin-2 in the system. uroporphyrinogen-III (C7)-methyltransferase;uroporphyrin-III (C7)-methyltransferase;precorrin-1 C-methyltransferase;S-adenosyl-L-methionine:precorrin-1 C-methyltransferase, encoded by cysG [WP_015872786.1].
- precorrin-2 + NAD+ -> NADH + 2 H+ + sirohydrochlorin in the system. precorrin-2 dehydrogenase (EC 1.3.1.76), encoded by cysG [WP_015872786.1].
- Co2+ + sirohydrochlorin -> cobalt-sirohydrochlorin + 2 H+ in the system. sirohydrochlorin cobaltochelatase (EC 4.99.1.3), encoded by cbiK [WP_015871484.1].
- cobalt-sirohydrochlorin + S-Adenosyl-L-methionine -> S-adenosyl-L-homocysteine + cobalt-factor III + H+ in the system. cobalt-sirohydrochlorin (C20)-methyltransferase (EC 2.1.1.151), encoded by DB741_RS09940 [WP_015871483.1].

Genes: cysG, cbiK, DB741_RS09995, DB741_RS09985, DB741_RS09975, DB741_RS09970, DB741_RS09950, cbiD, cbiG, DB741_RS09965, DB741_RS09955, DB741_RS09940

Subsystem: cob(II)yrinate a,c-diamide biosynthesis I (early cobalt insertion)